Inositol phosphate metabolism in Enterococcus faecalis 62
Subsystem of AGORA2 Enterococcus faecalis 62, a genome-scale metabolic model of Enterococcus faecalis 62, version 2.01. It holds 3 reactions and 1 gene.

1. Myo-Inositol 1-Phosphatase, EC 3.1.3.25
   H2O + 1D-myo-inositol 1-phosphate(2-) => myo-inositol + phosphate  (cytosol)
   Genes: EF62_RS13770
   Rhea 27673; KEGG R01185; MetaNetX MNXR101570

2. Myo-Inositol 3-Phosphatase, EC 3.1.3.25
   H2O + 1D-myo-inositol 3-phosphate(2-) => myo-inositol + phosphate  (cytosol)
   Genes: EF62_RS13770
   Rhea 30742; KEGG R01187; MetaNetX MNXR101574

3. Myo-Inositol 4-Phosphatase, EC 3.1.3.25
   H2O + 1D-myo-inositol 4-phosphate(2-) => myo-inositol + phosphate  (cytosol)
   Genes: EF62_RS13770
   Rhea 30738; KEGG R01186; MetaNetX MNXR101579